BiGGr 562_11479: Transport, Inner Membrane (part 2 of 2)
Organism: Escherichia coli (genome 562.11479)
301 reactions and 272 genes.
The model file names no subsystems; reactions are grouped by the subsystem or pathway that their identifiers have in BiGG, VMH, KEGG or MetaCyc, so a group may be only a fragment of its pathway.

159. isethionate transport via ABC system (periplasm) (ISETACabcpp)
   ATP(4-) [cytosol] + H2O [cytosol] + isethionate [periplasm] -> ADP(3-) [cytosol] + hydron [cytosol] + isethionate [cytosol] + phosphate [cytosol]
   Genes: (FHEAKKOM_01042 and FHEAKKOM_01041 and FHEAKKOM_01040) or (FHEAKKOM_00481 and FHEAKKOM_00480 and FHEAKKOM_00478)

160. Na+/myo-inositol symporter (periplasm) (INOSTt4pp)
   myo-inositol [periplasm] + sodium(1+) [periplasm] -> myo-inositol [cytosol] + sodium(1+) [cytosol]
   Genes: FHEAKKOM_02377

161. L-methionine R-oxide transport via ABC system (periplasm) (METSOX2abcpp)
   ATP(4-) [cytosol] + H2O [cytosol] + L-methionine (R)-S-oxide [periplasm] -> ADP(3-) [cytosol] + hydron [cytosol] + L-methionine (R)-S-oxide [cytosol] + phosphate [cytosol]

162. methanesulfonate transport via ABC system (periplasm) (MSO3abcpp)
   ATP(4-) [cytosol] + H2O [cytosol] + methanesulfonate [periplasm] -> ADP(3-) [cytosol] + hydron [cytosol] + methanesulfonate [cytosol] + phosphate [cytosol]
   Genes: FHEAKKOM_00481 and FHEAKKOM_00478 and FHEAKKOM_00480

163. maltose transport via ABC system (periplasm) (MALTabcpp), EC 3.6.3.19
   ATP(4-) [cytosol] + H2O [cytosol] + maltose [periplasm] -> ADP(3-) [cytosol] + hydron [cytosol] + maltose [cytosol] + phosphate [cytosol]
   Genes: FHEAKKOM_01984 and FHEAKKOM_01981 and FHEAKKOM_01985 and FHEAKKOM_01983

164. Mannose-6-phosphate transport via phosphate antiport (periplasm) (MAN6Pt6_2pp)
   alpha-D-mannose 6-phosphate(2-) [periplasm] + 2 phosphate [cytosol] -> alpha-D-mannose 6-phosphate(2-) [cytosol] + 2 phosphate [periplasm]
   Genes: FHEAKKOM_02391

165. 2-O-alpha-mannosyl-D-glycerate transport via PEP:Pyr PTS (periplasm) (MANGLYCptspp)
   2-(alpha-D-mannosyl)-D-glycerate [periplasm] + phosphonatoenolpyruvate [cytosol] -> 2-O-(6-phospho-alpha-D-mannosyl)-D-glycerate [cytosol] + pyruvate [cytosol]
   Genes: FHEAKKOM_03846 and FHEAKKOM_00696 and FHEAKKOM_03845

166. Cobinamide transport via ABC system (uptake, periplasm) (CBIuabcpp), EC 3.6.3.33
   ATP(4-) [cytosol] + cobinamide [periplasm] + H2O [cytosol] -> ADP(3-) [cytosol] + cobinamide [cytosol] + hydron [cytosol] + phosphate [cytosol]
   Genes: FHEAKKOM_04692 and FHEAKKOM_01277 and FHEAKKOM_04694

167. mannitol transport via PEP:Pyr PTS (periplasm) (MNLptspp)
   D-mannitol [periplasm] + phosphonatoenolpyruvate [cytosol] -> D-mannitol 1-phosphate(2-) [cytosol] + pyruvate [cytosol]
   Genes: (FHEAKKOM_03846 and FHEAKKOM_02468 and FHEAKKOM_03845) or (FHEAKKOM_03846 and FHEAKKOM_03286 and FHEAKKOM_03287 and FHEAKKOM_03845) or (FHEAKKOM_03846 and FHEAKKOM_03543 and FHEAKKOM_03545 and FHEAKKOM_03544 and FHEAKKOM_03845)

168. NMN permease (periplasm) (NMNPtpp)
   NMN(-) [periplasm] -> NMN(-) [cytosol]
   Genes: FHEAKKOM_00675

169. Pantothenate sodium symporter (periplasm) (PNTOt4pp)
   sodium(1+) [periplasm] + (R)-pantothenate [periplasm] -> sodium(1+) [cytosol] + (R)-pantothenate [cytosol]
   Genes: FHEAKKOM_02807

170. L-proline transport via ABC system (periplasm) (PROabcpp)
   ATP(4-) [cytosol] + H2O [cytosol] + L-proline [periplasm] -> ADP(3-) [cytosol] + hydron [cytosol] + phosphate [cytosol] + L-proline [cytosol]
   Genes: FHEAKKOM_03570 and FHEAKKOM_03569 and FHEAKKOM_03568

171. Na+/Proline-L symporter (periplasm) (PROt4pp)
   sodium(1+) [periplasm] + L-proline [periplasm] -> sodium(1+) [cytosol] + L-proline [cytosol]
   Genes: FHEAKKOM_00382

172. putrescine transport via ABC system (periplasm) (PTRCabcpp), EC 3.6.3.31
   ATP(4-) [cytosol] + H2O [cytosol] + 1,4-butanediammonium [periplasm] -> ADP(3-) [cytosol] + hydron [cytosol] + phosphate [cytosol] + 1,4-butanediammonium [cytosol]
   Genes: (FHEAKKOM_00564 and FHEAKKOM_00563 and FHEAKKOM_00561 and FHEAKKOM_00562) or (FHEAKKOM_05004 and FHEAKKOM_05002 and FHEAKKOM_05003 and FHEAKKOM_05001) or (FHEAKKOM_00274 and FHEAKKOM_00273 and FHEAKKOM_00275 and FHEAKKOM_00276)

173. Adenosylcobalamin transport via ABC system (periplasm) (ADOCBLabcpp)
   cobamamide [periplasm] + ATP(4-) [cytosol] + H2O [cytosol] -> cobamamide [cytosol] + ADP(3-) [cytosol] + hydron [cytosol] + phosphate [cytosol]
   Genes: FHEAKKOM_04694 and FHEAKKOM_01277 and FHEAKKOM_04692

174. L-carnitine transport via ABC system (periplasm) (CRNabcpp)
   ATP(4-) [cytosol] + (R)-carnitine [periplasm] + H2O [cytosol] -> ADP(3-) [cytosol] + (R)-carnitine [cytosol] + hydron [cytosol] + phosphate [cytosol]
   Genes: FHEAKKOM_03568 and FHEAKKOM_03570 and FHEAKKOM_03569

175. crotonobetaine transport via ABC system (periplasm) (CTBTabcpp)
   ATP(4-) [cytosol] + (E)-4-(trimethylammonio)but-2-enoate [periplasm] + H2O [cytosol] -> ADP(3-) [cytosol] + (E)-4-(trimethylammonio)but-2-enoate [cytosol] + hydron [cytosol] + phosphate [cytosol]
   Genes: FHEAKKOM_03569 and FHEAKKOM_03570 and FHEAKKOM_03568

176. D-ribose transport via ABC system (periplasm) (RIBabcpp), EC 3.6.3.17
   ATP(4-) [cytosol] + H2O [cytosol] + D-ribofuranose [periplasm] -> ADP(3-) [cytosol] + hydron [cytosol] + phosphate [cytosol] + D-ribofuranose [cytosol]
   Genes: (FHEAKKOM_01722 and FHEAKKOM_01724 and FHEAKKOM_01723 and FHEAKKOM_01721) or (FHEAKKOM_02302 and FHEAKKOM_02301 and FHEAKKOM_02303 and FHEAKKOM_02304)

177. Glycerol-3-phosphate : phosphate antiporter (periplasm) (GLYC3Pt6pp)
   sn-glycerol 3-phosphate(2-) [periplasm] + phosphate [cytosol] -> sn-glycerol 3-phosphate(2-) [cytosol] + phosphate [periplasm]
   Genes: FHEAKKOM_03992

178. glycolate transport via sodium symport (periplasm) (GLYCLTt4pp)
   glycolate [periplasm] + sodium(1+) [periplasm] -> glycolate [cytosol] + sodium(1+) [cytosol]
   Genes: FHEAKKOM_01888

179. glycerol transport via channel (periplasm) (GLYCtpp)
   glycerol [cytosol] <-> glycerol [periplasm]
   Genes: FHEAKKOM_02100

180. H2O transport via diffusion (periplasm) (H2Otpp)
   H2O [periplasm] <-> H2O [cytosol]
   Genes: FHEAKKOM_00543

181. L-glutamine transport via ABC system (periplasm) (GLNabcpp), EC 3.6.3.21
   ATP(4-) [cytosol] + L-glutamine [periplasm] + H2O [cytosol] -> ADP(3-) [cytosol] + L-glutamine [cytosol] + hydron [cytosol] + phosphate [cytosol]
   Genes: FHEAKKOM_00613 and FHEAKKOM_00615 and FHEAKKOM_00614

182. L-glutamate transport via ABC system (periplasm) (GLUabcpp), EC 3.6.3.21
   ATP(4-) [cytosol] + L-glutamate(1-) [periplasm] + H2O [cytosol] -> ADP(3-) [cytosol] + L-glutamate(1-) [cytosol] + hydron [cytosol] + phosphate [cytosol]
   Genes: FHEAKKOM_00771 and FHEAKKOM_00769 and FHEAKKOM_00770 and FHEAKKOM_00772

183. L-histidine transport via ABC system (periplasm) (HISabcpp), EC 3.6.3.21
   ATP(4-) [cytosol] + H2O [cytosol] + L-histidine zwitterion [periplasm] -> ADP(3-) [cytosol] + hydron [cytosol] + L-histidine zwitterion [cytosol] + phosphate [cytosol]
   Genes: FHEAKKOM_03948 and FHEAKKOM_03949 and FHEAKKOM_03947 and FHEAKKOM_03946

184. Na+/glutamate symport (periplasm) (GLUt4pp)
   L-glutamate(1-) [periplasm] + sodium(1+) [periplasm] -> L-glutamate(1-) [cytosol] + sodium(1+) [cytosol]
   Genes: FHEAKKOM_02406

185. Glyceraldehyde facilitated diffusion (periplasm) (GLYALDtpp)
   D-glyceraldehyde [periplasm] <-> D-glyceraldehyde [cytosol]
   Genes: FHEAKKOM_02100

186. D-glucose transport via PEP:Pyr PTS (periplasm) (GLCptspp)
   D-glucopyranose [periplasm] + phosphonatoenolpyruvate [cytosol] -> D-glucopyranose 6-phosphate(2-) [cytosol] + pyruvate [cytosol]
   Genes: (FHEAKKOM_04786 and FHEAKKOM_03846 and FHEAKKOM_03844 and FHEAKKOM_03845) or (FHEAKKOM_00299 and FHEAKKOM_03845 and FHEAKKOM_03846 and FHEAKKOM_03844) or (FHEAKKOM_04588 and FHEAKKOM_03846 and FHEAKKOM_04590 and FHEAKKOM_04591 and FHEAKKOM_03845)

187. Urea transport via facilitate diffusion (periplasm) (UREAtpp)
   carbamimidic acid [periplasm] <-> carbamimidic acid [cytosol]
   Genes: FHEAKKOM_02100

188. sn-Glycerol 3-phosphate transport via ABC system (periplasm) (GLYC3Pabcpp), EC 3.6.3.20
   ATP(4-) [cytosol] + sn-glycerol 3-phosphate(2-) [periplasm] + H2O [cytosol] -> ADP(3-) [cytosol] + sn-glycerol 3-phosphate(2-) [cytosol] + hydron [cytosol] + phosphate [cytosol]
   Genes: FHEAKKOM_02629 and FHEAKKOM_02630 and FHEAKKOM_02628 and FHEAKKOM_02631

189. D-galactose transport via ABC system (periplasm) (GALabcpp), EC 3.6.3.17
   ATP(4-) [cytosol] + alpha-D-galactose [periplasm] + H2O [cytosol] -> ADP(3-) [cytosol] + alpha-D-galactose [cytosol] + hydron [cytosol] + phosphate [cytosol]
   Genes: (FHEAKKOM_04079 and FHEAKKOM_04078 and FHEAKKOM_04077) or (FHEAKKOM_01724 and FHEAKKOM_01722 and FHEAKKOM_01723 and FHEAKKOM_01721)

190. arsenite efflux via ATP hydrolysis (periplasm) (ASO3t8pp), EC 3.6.3.16
   arsenite(3-) [cytosol] + ATP(4-) [cytosol] + H2O [cytosol] -> ADP(3-) [cytosol] + arsenite(3-) [periplasm] + hydron [cytosol] + phosphate [cytosol]
   Genes: FHEAKKOM_02580

191. cellobiose transport via PEP:Pyr PTS (CELBpts)
   cellobiose [extracellular space] + phosphonatoenolpyruvate [cytosol] -> 6-phosphonato-beta-D-glucosyl-(1->4)-D-glucose(2-) [cytosol] + pyruvate [cytosol]
   Genes: (FHEAKKOM_03530 and FHEAKKOM_03845 and FHEAKKOM_03846) or (FHEAKKOM_03845 and FHEAKKOM_04664 and FHEAKKOM_04665 and FHEAKKOM_04666 and FHEAKKOM_03846)

192. D-mannose transport via PEP:Pyr PTS (periplasm) (MANptspp)
   D-mannopyranose [periplasm] + phosphonatoenolpyruvate [cytosol] -> alpha-D-mannose 6-phosphate(2-) [cytosol] + pyruvate [cytosol]
   Genes: FHEAKKOM_04588 and FHEAKKOM_04590 and FHEAKKOM_04591 and FHEAKKOM_03845 and FHEAKKOM_03846

193. maltose transport via PEP:Pyr PTS (periplasm) (MALTptspp)
   maltose [periplasm] + phosphonatoenolpyruvate [cytosol] -> alpha-maltose 6'-phosphate(2-) [cytosol] + pyruvate [cytosol]
   Genes: FHEAKKOM_04786 and FHEAKKOM_03844 and FHEAKKOM_03846 and FHEAKKOM_03845

194. D-cysteine uptake via ABC system (periplasm) (CYSDabcpp)
   ATP(4-) [cytosol] + D-cysteine zwitterion [periplasm] + H2O [cytosol] -> ADP(3-) [cytosol] + D-cysteine zwitterion [cytosol] + hydron [cytosol] + phosphate [cytosol]

195. D-glucose transport via ABC system (periplasm) (GLCabcpp), EC 3.6.3.17
   ATP(4-) [cytosol] + D-glucopyranose [periplasm] + H2O [cytosol] -> ADP(3-) [cytosol] + D-glucopyranose [cytosol] + hydron [cytosol] + phosphate [cytosol]
   Genes: FHEAKKOM_04078 and FHEAKKOM_04079 and FHEAKKOM_04077

196. O-Acetyl-L-serine export via facilitated transport (ACSERtpp)
   O-acetyl-L-serine [cytosol] -> O-acetyl-L-serine [periplasm]
   Genes: FHEAKKOM_03681 or FHEAKKOM_04867

197. sn-glycerol-3-phosphoglycerol transport via ABC system (periplasm) (G3PGabcpp)
   ATP(4-) [cytosol] + sn-glycero-3-phosphoglycerol(1-) [periplasm] + H2O [cytosol] -> ADP(3-) [cytosol] + sn-glycero-3-phosphoglycerol(1-) [cytosol] + hydron [cytosol] + phosphate [cytosol]
   Genes: FHEAKKOM_02631 and FHEAKKOM_02630 and FHEAKKOM_02628 and FHEAKKOM_02629

198. sn-glycerol-3-phosphoethanolamine transport via ABC system (periplasm) (G3PIabcpp)
   ATP(4-) [cytosol] + 1-(sn-glycero-3-O-phosphonato)-1D-myo-inositol [periplasm] + H2O [cytosol] -> ADP(3-) [cytosol] + 1-(sn-glycero-3-O-phosphonato)-1D-myo-inositol [cytosol] + hydron [cytosol] + phosphate [cytosol]
   Genes: FHEAKKOM_02631 and FHEAKKOM_02630 and FHEAKKOM_02628 and FHEAKKOM_02629

199. sn-glycerol-3-phosphoserine transport via ABC system (periplasm) (G3PSabcpp)
   ATP(4-) [cytosol] + sn-glycero-3-phosphoserine(1-) [periplasm] + H2O [cytosol] -> ADP(3-) [cytosol] + sn-glycero-3-phosphoserine(1-) [cytosol] + hydron [cytosol] + phosphate [cytosol]
   Genes: FHEAKKOM_02631 and FHEAKKOM_02630 and FHEAKKOM_02628 and FHEAKKOM_02629

200. phosphatidate transport via ABC system (n-C16:0, periplasm) (PA160abcpp)
   ATP(4-) [cytosol] + H2O [cytosol] + 1,2-dihexadecanoyl-sn-glycerol-3-phosphate(2-) [cytosol] -> ADP(3-) [cytosol] + hydron [cytosol] + 1,2-dihexadecanoyl-sn-glycerol-3-phosphate(2-) [periplasm] + phosphate [cytosol]
   Genes: FHEAKKOM_00501

201. D-alanyl-D-alanine (DalaDala) transport via ABC system (periplasm) (ALAALAabcpp)
   D-alanyl-D-alanine zwitterion [periplasm] + ATP(4-) [cytosol] + H2O [cytosol] -> ADP(3-) [cytosol] + D-alanyl-D-alanine zwitterion [cytosol] + hydron [cytosol] + phosphate [cytosol]
   Genes: (FHEAKKOM_02528 and FHEAKKOM_02530 and FHEAKKOM_02529 and FHEAKKOM_02532 and FHEAKKOM_02531) or (FHEAKKOM_04951 and FHEAKKOM_04952 and FHEAKKOM_04955 and FHEAKKOM_04953 and FHEAKKOM_04954)

202. sn-glycerol-3-phosphoethanolamine transport via ABC system (periplasm) (G3PEabcpp)
   ATP(4-) [cytosol] + glycerophosphatidylethanolamine [periplasm] + H2O [cytosol] -> ADP(3-) [cytosol] + glycerophosphatidylethanolamine [cytosol] + hydron [cytosol] + phosphate [cytosol]
   Genes: FHEAKKOM_02631 and FHEAKKOM_02630 and FHEAKKOM_02628 and FHEAKKOM_02629

203. sn-glycerol-3-phosphocholine transport via ABC system (periplasm) (G3PCabcpp)
   ATP(4-) [cytosol] + choline alfoscerate [periplasm] + H2O [cytosol] -> ADP(3-) [cytosol] + choline alfoscerate [cytosol] + hydron [cytosol] + phosphate [cytosol]
   Genes: FHEAKKOM_02631 and FHEAKKOM_02630 and FHEAKKOM_02628 and FHEAKKOM_02629

204. 1,2 diacylglycerol transport via flipping (periplasm to cytoplasm, n-C14:1) (12DGR141tipp)
   1,2-di-(7Z-tetradecenoyl)-sn-glycerol [periplasm] -> 1,2-di-(7Z-tetradecenoyl)-sn-glycerol [cytosol]

205. L-Prolinylglycine (Pro-Gly) transport via ABC system (periplasm) (PROGLYabcpp)
   ATP(4-) [cytosol] + H2O [cytosol] + L-prolinylglycine zwitterion [periplasm] -> ADP(3-) [cytosol] + hydron [cytosol] + phosphate [cytosol] + L-prolinylglycine zwitterion [cytosol]
   Genes: FHEAKKOM_02528 and FHEAKKOM_02530 and FHEAKKOM_02532 and FHEAKKOM_02531 and FHEAKKOM_02529

206. Fructose transport via PEP:Pyr PTS (f6p generating) (periplasm) (FRUpts2pp)
   beta-D-fructofuranose [periplasm] + phosphonatoenolpyruvate [cytosol] -> beta-D-fructofuranose 6-phosphate(2-) [cytosol] + pyruvate [cytosol]
   Genes: FHEAKKOM_04590 and FHEAKKOM_04591 and FHEAKKOM_03845 and FHEAKKOM_04588 and FHEAKKOM_03846

207. Glucose-6-phosphate transport via phosphate antiport (periplasm) (G6Pt6_2pp)
   D-glucopyranose 6-phosphate(2-) [periplasm] + 2 phosphate [cytosol] -> D-glucopyranose 6-phosphate(2-) [cytosol] + 2 phosphate [periplasm]
   Genes: FHEAKKOM_02391

208. (S)-Propane-1,2-diol facilitated transport (periplasm) (12PPDStpp)
   (S)-propane-1,2-diol [periplasm] <-> (S)-propane-1,2-diol [cytosol]

209. D-glucosamine transport via PEP:Pyr PTS (periplasm) (GAMptspp)
   2-ammonio-2-deoxy-D-glucopyranose [periplasm] + phosphonatoenolpyruvate [cytosol] -> alpha-D-glucosamine 6-phosphate(1-) [cytosol] + pyruvate [cytosol]
   Genes: FHEAKKOM_03846 and FHEAKKOM_03845 and FHEAKKOM_04588 and FHEAKKOM_04591 and FHEAKKOM_04590

210. (R)-Propane-1,2-diol facilitated transport (periplasm) (12PPDRtpp)
   (R)-propane-1,2-diol [periplasm] <-> (R)-propane-1,2-diol [cytosol]

211. KDO(2)-lipid IV A transport via ABC system (periplasm) (K2L4Aabcpp)
   ATP(4-) [cytosol] + H2O [cytosol] + (KDO)2-lipid IVA(6-) [cytosol] -> ADP(3-) [cytosol] + hydron [cytosol] + (KDO)2-lipid IVA(6-) [periplasm] + phosphate [cytosol]
   Genes: FHEAKKOM_00501

212. Fructose-6-phosphate transport via phosphate antiport (periplasm) (F6Pt6_2pp)
   beta-D-fructofuranose 6-phosphate(2-) [periplasm] + 2 phosphate [cytosol] -> beta-D-fructofuranose 6-phosphate(2-) [cytosol] + 2 phosphate [periplasm]
   Genes: FHEAKKOM_02391

213. propanal transport via channel (periplasm) (PPALtpp)
   propanal [cytosol] <-> propanal [periplasm]

214. D-Glucosamine 6-phosphate transport via phosphate antiport (periplasm) (GAM6Pt6_2pp)
   alpha-D-glucosamine 6-phosphate(1-) [periplasm] + 2 phosphate [cytosol] -> alpha-D-glucosamine 6-phosphate(1-) [cytosol] + 2 phosphate [periplasm]
   Genes: FHEAKKOM_02391

215. phosphatidylethanolamine transport via ABC system (n-C16:0, periplasm) (PE160abcpp)
   ATP(4-) [cytosol] + H2O [cytosol] + 1,2-dihexadecanoyl-sn-glycero-3-phosphoethanolamine zwitterion [cytosol] -> ADP(3-) [cytosol] + hydron [cytosol] + 1,2-dihexadecanoyl-sn-glycero-3-phosphoethanolamine zwitterion [periplasm] + phosphate [cytosol]
   Genes: FHEAKKOM_00501

216. 1,2 diacylglycerol transport via flipping (periplasm to cytoplasm, n-C14:0) (12DGR140tipp)
   1,2 ditetradecanoylglycerol [periplasm] -> 1,2 ditetradecanoylglycerol [cytosol]

217. 1,2 diacylglycerol transport via flipping (periplasm to cytoplasm, n-C16:0) (12DGR160tipp)
   1,2-dipalmitoyl-sn-glycerol [periplasm] -> 1,2-dipalmitoyl-sn-glycerol [cytosol]

218. 1,2 diacylglycerol transport via flipping (periplasm to cytoplasm, n-C18:0) (12DGR180tipp)
   1,2-dioctadecanoyl-sn-glycerol [periplasm] -> 1,2-dioctadecanoyl-sn-glycerol [cytosol]

219. phosphatidate transport via ABC system (n-C14:0, periplasm) (PA140abcpp)
   ATP(4-) [cytosol] + H2O [cytosol] + 1,2-dimyrsitoylphosphatidate(2-) [cytosol] -> ADP(3-) [cytosol] + hydron [cytosol] + 1,2-dimyrsitoylphosphatidate(2-) [periplasm] + phosphate [cytosol]
   Genes: FHEAKKOM_00501

220. 1,2 diacylglycerol transport via flipping (periplasm to cytoplasm, n-C12:0) (12DGR120tipp)
   1,2-dilauroyl-sn-glycerol [periplasm] -> 1,2-dilauroyl-sn-glycerol [cytosol]

221. 2-Acyl-sn-glycero-3-phosphoethanolamine (n-C14:0) transporter via facilitated diffusion (periplasm) (2AGPE140tipp)
   PE(0:0/14:0) [periplasm] -> PE(0:0/14:0) [cytosol]
   Genes: FHEAKKOM_03403

222. 2-Acyl-sn-glycero-3-phosphoethanolamine (n-C16:0) transporter via facilitated diffusion (periplasm) (2AGPE160tipp)
   2-hexadecanoyl-sn-glycero-3-phosphoethanolamine zwitterion [periplasm] -> 2-hexadecanoyl-sn-glycero-3-phosphoethanolamine zwitterion [cytosol]
   Genes: FHEAKKOM_03403

223. 2-Acyl-sn-glycero-3-phosphoethanolamine (n-C18:0) transporter via facilitated diffusion (periplasm) (2AGPE180tipp)
   2-octadecanoyl-sn-glycero-3-phosphoethanolamine [periplasm] -> 2-octadecanoyl-sn-glycero-3-phosphoethanolamine [cytosol]
   Genes: FHEAKKOM_03403

224. phosphatidylethanolamine transport via ABC system (n-C18:0, periplasm) (PE180abcpp)
   ATP(4-) [cytosol] + H2O [cytosol] + 1,2-distearoylphosphatidylethanolamine zwitterion [cytosol] -> ADP(3-) [cytosol] + hydron [cytosol] + 1,2-distearoylphosphatidylethanolamine zwitterion [periplasm] + phosphate [cytosol]
   Genes: FHEAKKOM_00501

225. L-Cysteinylglycine (Cys-Gly) transport via ABC system (periplasm) (CGLYabcpp)
   ATP(4-) [cytosol] + L-cysteinylglycine zwitterion [periplasm] + H2O [cytosol] -> ADP(3-) [cytosol] + L-cysteinylglycine zwitterion [cytosol] + hydron [cytosol] + phosphate [cytosol]
   Genes: FHEAKKOM_02528 and FHEAKKOM_02530 and FHEAKKOM_02529 and FHEAKKOM_02532 and FHEAKKOM_02531

226. 1,2 diacylglycerol transport via flipping (periplasm to cytoplasm, n-C16:1) (12DGR161tipp)
   1,2-di-palmitoleoyl-2-sn-glycerol [periplasm] -> 1,2-di-palmitoleoyl-2-sn-glycerol [cytosol]

227. 1,2 diacylglycerol transport via flipping (periplasm to cytoplasm, n-C18:1) (12DGR181tipp)
   1,2-di-[(11Z)-octadecenoyl]glycerol [periplasm] -> 1,2-di-[(11Z)-octadecenoyl]glycerol [cytosol]

228. Na+/Propionate symporter (periplasm) (PPAt4pp)
   sodium(1+) [periplasm] + propionate [periplasm] -> sodium(1+) [cytosol] + propionate [cytosol]
   Genes: FHEAKKOM_00382

229. D-xylonate reversible tranposrt (periplasm) (DXYLONtpp)
   D-xylonate [periplasm] <-> D-xylonate [cytosol]

230. 2-Deoxy-D-glucose transport via PEP:Pyr PTS (periplasm) (2DGLCptspp)
   2-deoxy-D-glucopyranose [periplasm] + phosphonatoenolpyruvate [cytosol] -> 2-deoxy-D-glucopyranose 6-phosphate(2-) [cytosol] + pyruvate [cytosol]
   Genes: FHEAKKOM_03846 and FHEAKKOM_04591 and FHEAKKOM_04588 and FHEAKKOM_03845 and FHEAKKOM_04590

231. arbutin transport via PEP:Pyr PTS (periplasm) (ARBTptspp)
   hydroquinone O-beta-D-glucopyranoside [periplasm] + phosphonatoenolpyruvate [cytosol] -> arbutin 6-phosphate(2-) [cytosol] + pyruvate [cytosol]
   Genes: (FHEAKKOM_02335 and FHEAKKOM_03845 and FHEAKKOM_03846) or (FHEAKKOM_03530 and FHEAKKOM_03845 and FHEAKKOM_03846)

232. pyridoxal import (PYDXtpp)
   pyridoxal [periplasm] -> pyridoxal [cytosol]

233. Na+/ 2,3-Dioxo-L-gulonate symport (periplasm) (23DOGULNt4pp)
   2,3-diketogulonate [periplasm] + sodium(1+) [periplasm] -> 2,3-diketogulonate [cytosol] + sodium(1+) [cytosol]
   Genes: FHEAKKOM_02489 and FHEAKKOM_02487 and FHEAKKOM_02488

234. pyridoxine import (PYDXNtpp)
   pyridoxine [periplasm] -> pyridoxine [cytosol]

235. pyridoxamine import (PYDAMtpp)
   pyridoxaminium(1+) [periplasm] -> pyridoxaminium(1+) [cytosol]

236. chitobiose transport via PEP:Pyr PTS (periplasm) (CHTBSptspp)
   N,N'-diacetylchitobiose [periplasm] + phosphonatoenolpyruvate [cytosol] -> diacetylchitobiose-6'-phosphate(2-) [cytosol] + pyruvate [cytosol]
   Genes: FHEAKKOM_04664 and FHEAKKOM_04665 and FHEAKKOM_04666 and FHEAKKOM_03846 and FHEAKKOM_03845

237. F- efflux transport (Ftpp)
   fluoride [cytosol] -> fluoride [periplasm]
   Genes: FHEAKKOM_00799

238. Quinate transport (periplasm) (QUIN2tpp)
   (-)-quinic acid [periplasm] <-> (-)-quinic acid [cytosol]

239. sn-Glycerol 2-phosphate transport via ABC system (periplasm) (GLYC2Pabcpp)
   ATP(4-) [cytosol] + glycerol 2-phosphate(2-) [periplasm] + H2O [cytosol] -> ADP(3-) [cytosol] + glycerol 2-phosphate(2-) [cytosol] + hydron [cytosol] + phosphate [cytosol]
   Genes: FHEAKKOM_02631 and FHEAKKOM_02628 and FHEAKKOM_02630 and FHEAKKOM_02629

240. cystine efflux transport (CYSItpp)
   L-cystine [cytosol] -> L-cystine [periplasm]
   Genes: FHEAKKOM_02079

241. pseudouridine transport via permease (PSURItpp)
   pseudouridine [periplasm] -> pseudouridine [cytosol]
   Genes: FHEAKKOM_04063

242. Methane Transport(periplasm) (CH4t2pp)
   methane [cytosol] -> methane [periplasm]

243. copper transport out via permease (no H+) (CUt2pp)
   copper(1+) [cytosol] -> copper(1+) [periplasm]
   Genes: FHEAKKOM_02774 or FHEAKKOM_00938 or FHEAKKOM_00074 or FHEAKKOM_00850 or FHEAKKOM_01792 or FHEAKKOM_03300 or FHEAKKOM_00616

244. CO2 transporter via diffusion (periplasm) (CO2tpp)
   CO2 [periplasm] <-> CO2 [cytosol]
   Genes: none (spontaneous)

245. acetaldehyde reversible transport (periplasm) (ACALDtpp)
   acetaldehyde [periplasm] <-> acetaldehyde [cytosol]
   Genes: none (spontaneous)

246. formaldehyde transport via diffusion (periplasm) (FALDtpp)
   formaldehyde [periplasm] <-> formaldehyde [cytosol]
   Genes: none (spontaneous)

247. h2s transport (periplasm) (H2St1pp)
   hydrogen sulfide [cytosol] -> hydrogen sulfide [periplasm]
   Genes: none (spontaneous)

248. hydrogen transport diffusion (periplasm) (H2tpp)
   dihydrogen [periplasm] <-> dihydrogen [cytosol]
   Genes: none (spontaneous)

249. Methanol reversible transport via diffusion (periplasm) (MEOHtrpp)
   methanol [periplasm] <-> methanol [cytosol]
   Genes: none (spontaneous)

250. ethanol reversible transport via diffusion (periplasm) (ETOHtrpp)
   ethanol [periplasm] <-> ethanol [cytosol]
   Genes: none (spontaneous)

251. Dimethyl sulfoxide transport via diffusion (periplasm) (DMSOtpp)
   dimethyl sulfoxide [periplasm] <-> dimethyl sulfoxide [cytosol]
   Genes: none (spontaneous)

252. D-allose transport via ABC system (periplasm) (ALLabcpp)
   aldehydo-D-allose [periplasm] + ATP(4-) [cytosol] + H2O [cytosol] -> ADP(3-) [cytosol] + aldehydo-D-allose [cytosol] + hydron [cytosol] + phosphate [cytosol]
   Genes: GAP

253. Galactitol transport via PEP:Pyr PTS (periplasm) (GALTptspp)
   galactitol [periplasm] + phosphonatoenolpyruvate [cytosol] -> galactitol 1-phosphate(2-) [cytosol] + pyruvate [cytosol]
   Genes: GAP

254. 2,3-dihydroxypropane 1-sulfonate transporter (DHPStr)
   3-sulfopropanediol(1-) [cytosol] -> 3-sulfopropanediol(1-) [periplasm]
   Genes: GAP

255. sulfoquinovose transporter (SQtr)
   6-sulfo-alpha-D-quinovose(1-) [periplasm] -> 6-sulfo-alpha-D-quinovose(1-) [cytosol]
   Genes: GAP

256. methylpshophonic acid abc transporter (MEPNabcpp)
   ATP(4-) [cytosol] + H2O [cytosol] + methylphosphonate(1-) [periplasm] -> ADP(3-) [cytosol] + hydron [cytosol] + methylphosphonate(1-) [cytosol] + phosphate [cytosol]
   Genes: GAP

257. L-valine transport via ABC system (periplasm) (VALabcpp)
   ATP(4-) [cytosol] + H2O [cytosol] + L-valine zwitterion [periplasm] -> ADP(3-) [cytosol] + hydron [cytosol] + phosphate [cytosol] + L-valine zwitterion [cytosol]
   Genes: FHEAKKOM_02624 and FHEAKKOM_02625 and FHEAKKOM_02621 and FHEAKKOM_02626 and FHEAKKOM_02627

258. L-valine transport out via proton antiport (periplasm) (VALt3pp)
   hydron [periplasm] + L-valine zwitterion [cytosol] -> hydron [cytosol] + L-valine zwitterion [periplasm]
   Genes: (FHEAKKOM_03565 and FHEAKKOM_03566) or FHEAKKOM_01812

259. L-valine reversible transport via proton symport (periplasm) (VALt2rpp)
   hydron [periplasm] + L-valine zwitterion [periplasm] -> hydron [cytosol] + L-valine zwitterion [cytosol]
   Genes: FHEAKKOM_01007

260. L-alanine transport via ABC system (periplasm) (ALAabcpp)
   L-alanine [periplasm] + ATP(4-) [cytosol] + H2O [cytosol] -> ADP(3-) [cytosol] + L-alanine [cytosol] + hydron [cytosol] + phosphate [cytosol]
   Genes: FHEAKKOM_02627 and FHEAKKOM_02625 and FHEAKKOM_02626 and FHEAKKOM_02621 and FHEAKKOM_02624

261. L-alanine export via facilited diffusion (ALAtpp)
   L-alanine [cytosol] -> L-alanine [periplasm]
   Genes: FHEAKKOM_03577

262. L-alanine transport in via sodium symport (periplasm) (ALAt4pp)
   L-alanine [periplasm] + sodium(1+) [periplasm] -> L-alanine [cytosol] + sodium(1+) [cytosol]
   Genes: FHEAKKOM_01424

263. L-alanine transport in via proton symport (periplasm) (ALAt2pp)
   L-alanine [periplasm] + hydron [periplasm] -> L-alanine [cytosol] + hydron [cytosol]
   Genes: FHEAKKOM_01742 or FHEAKKOM_01823

264. L-cysteine uptake via ABC system (periplasm) (CYSabcpp), EC 3.6.3.21
   ATP(4-) [cytosol] + L-cysteine zwitterion [periplasm] + H2O [cytosol] -> ADP(3-) [cytosol] + L-cysteine zwitterion [cytosol] + hydron [cytosol] + phosphate [cytosol]
   Genes: FHEAKKOM_04487 and FHEAKKOM_04485 and FHEAKKOM_04488

265. L-cysteine export via ABC system (cytoplasm to periplasm) (CYSabc2pp), EC 3.6.3.21
   ATP(4-) [cytosol] + L-cysteine zwitterion [cytosol] + H2O [cytosol] -> ADP(3-) [cytosol] + L-cysteine zwitterion [periplasm] + hydron [cytosol] + phosphate [cytosol]
   Genes: FHEAKKOM_00531 and FHEAKKOM_00532

266. L-cysteine export via facilitated transport (CYStpp)
   L-cysteine zwitterion [cytosol] -> L-cysteine zwitterion [periplasm]
   Genes: FHEAKKOM_03681 or FHEAKKOM_04867

267. L-leucine transport via ABC system (periplasm) (LEUabcpp)
   ATP(4-) [cytosol] + H2O [cytosol] + L-leucine zwitterion [periplasm] -> ADP(3-) [cytosol] + hydron [cytosol] + L-leucine zwitterion [cytosol] + phosphate [cytosol]
   Genes: (FHEAKKOM_02626 and FHEAKKOM_02621 and FHEAKKOM_02624 and FHEAKKOM_02627 and FHEAKKOM_02625) or (FHEAKKOM_02623 and FHEAKKOM_02625 and FHEAKKOM_02626 and FHEAKKOM_02624 and FHEAKKOM_02627)

268. L-leucine transport out via proton antiport (periplasm) (LEUt3pp)
   hydron [periplasm] + L-leucine zwitterion [cytosol] -> hydron [cytosol] + L-leucine zwitterion [periplasm]
   Genes: FHEAKKOM_04612 or FHEAKKOM_01812

269. L-leucine reversible transport via proton symport (periplasm) (LEUt2rpp)
   hydron [periplasm] + L-leucine zwitterion [periplasm] -> hydron [cytosol] + L-leucine zwitterion [cytosol]
   Genes: FHEAKKOM_01007

270. L-methionine transport via ABC system (periplasm) (METabcpp)
   ATP(4-) [cytosol] + H2O [cytosol] + L-methionine [periplasm] -> ADP(3-) [cytosol] + hydron [cytosol] + L-methionine [cytosol] + phosphate [cytosol]
   Genes: FHEAKKOM_01237 and FHEAKKOM_01238 and FHEAKKOM_01236

271. L-methionine tranport out via proton antiport (periplasm) (METt3pp)
   hydron [periplasm] + L-methionine [cytosol] -> hydron [cytosol] + L-methionine [periplasm]
   Genes: FHEAKKOM_04612 or FHEAKKOM_01812

272. L-serine via sodium symport (periplasm) (SERt4pp)
   sodium(1+) [periplasm] + L-serine [periplasm] -> sodium(1+) [cytosol] + L-serine [cytosol]
   Genes: FHEAKKOM_02970

273. L-serine export via facilitated transport (SERtpp)
   L-serine [cytosol] -> L-serine [periplasm]
   Genes: FHEAKKOM_04867

274. L-serine reversible transport via proton symport (periplasm) (SERt2rpp)
   hydron [periplasm] + L-serine [periplasm] -> hydron [cytosol] + L-serine [cytosol]
   Genes: FHEAKKOM_03443 or FHEAKKOM_02941

275. L-isoleucine transport via ABC system (periplasm) (ILEabcpp)
   ATP(4-) [cytosol] + H2O [cytosol] + L-isoleucine zwitterion [periplasm] -> ADP(3-) [cytosol] + hydron [cytosol] + L-isoleucine zwitterion [cytosol] + phosphate [cytosol]
   Genes: FHEAKKOM_02625 and FHEAKKOM_02626 and FHEAKKOM_02621 and FHEAKKOM_02624 and FHEAKKOM_02627

276. L-isoleucine transport out via proton antiport (periplasm) (ILEt3pp)
   hydron [periplasm] + L-isoleucine zwitterion [cytosol] -> hydron [cytosol] + L-isoleucine zwitterion [periplasm]
   Genes: FHEAKKOM_01812

277. L-isoleucine reversible transport via proton symport (periplasm) (ILEt2rpp)
   hydron [periplasm] + L-isoleucine zwitterion [periplasm] -> hydron [cytosol] + L-isoleucine zwitterion [cytosol]
   Genes: FHEAKKOM_01007

278. spermidine transport via ABC system (periplasm) (SPMDabcpp), EC 3.6.3.31
   ATP(4-) [cytosol] + H2O [cytosol] + spermidine(3+) [periplasm] -> ADP(3-) [cytosol] + hydron [cytosol] + phosphate [cytosol] + spermidine(3+) [cytosol]
   Genes: (FHEAKKOM_00276 and FHEAKKOM_00274 and FHEAKKOM_00275 and FHEAKKOM_00273) or (FHEAKKOM_05001 and FHEAKKOM_05002 and FHEAKKOM_05003 and FHEAKKOM_05004)

279. spermidine transport out via proton antiport (periplasm) (SPMDt3pp)
   hydron [periplasm] + spermidine(3+) [cytosol] -> hydron [cytosol] + spermidine(3+) [periplasm]
   Genes: FHEAKKOM_04807 and FHEAKKOM_04808

280. Reduced glutathione via ABC system (periplasm) (GTHRDabcpp)
   ATP(4-) [cytosol] + glutathionate(1-) [periplasm] + H2O [cytosol] -> ADP(3-) [cytosol] + glutathionate(1-) [cytosol] + hydron [cytosol] + phosphate [cytosol]
   Genes: FHEAKKOM_00590 and FHEAKKOM_00591 and FHEAKKOM_00592 and FHEAKKOM_00589

281. glutathione export via ABC system (cytoplasm to periplasm) (GTHRDabc2pp)
   ATP(4-) [cytosol] + glutathionate(1-) [cytosol] + H2O [cytosol] -> ADP(3-) [cytosol] + glutathionate(1-) [periplasm] + hydron [cytosol] + phosphate [cytosol]
   Genes: FHEAKKOM_00532 and FHEAKKOM_00531

282. glycine transport in via sodium symport (periplasm) (GLYt4pp)
   glycine [periplasm] + sodium(1+) [periplasm] -> glycine [cytosol] + sodium(1+) [cytosol]
   Genes: FHEAKKOM_01424

283. glycine transport via facillitated diffusion (GLYtpp)
   glycine [cytosol] <-> glycine [periplasm]
   Genes: FHEAKKOM_02100

284. glycine transport in via proton symport (periplasm) (GLYt2pp)
   glycine [periplasm] + hydron [periplasm] -> glycine [cytosol] + hydron [cytosol]
   Genes: FHEAKKOM_04609 or FHEAKKOM_01742

285. beta-alanine transport in via proton symport (periplasm) (BALAt2pp)
   beta-alanine [periplasm] + hydron [periplasm] -> beta-alanine [cytosol] + hydron [cytosol]
   Genes: FHEAKKOM_01742

286. D-alanine transport in via proton symport (periplasm) (DALAt2pp)
   D-alanine [periplasm] + hydron [periplasm] -> D-alanine [cytosol] + hydron [cytosol]
   Genes: FHEAKKOM_01742

287. L-galactonate transport via proton symport (periplasm) (GALCTNLt2pp)
   L-galactonate [periplasm] + hydron [periplasm] -> L-galactonate [cytosol] + hydron [cytosol]
   Genes: FHEAKKOM_01540

288. thymine transport out via proton antiport (periplasm) (THYMt3pp)
   hydron [periplasm] + thymine [cytosol] -> hydron [cytosol] + thymine [periplasm]

289. ethanolamine transport in via proton symport (ETHAt2pp)
   ethanolaminium(1+) [periplasm] + hydron [periplasm] -> ethanolaminium(1+) [cytosol] + hydron [cytosol]

290. L-alanyl-L-glutamate transport in via proton symport (periplasm) (LALALGLUtpp)
   L-alanyl-L-glutamate(1-) [periplasm] + hydron [periplasm] -> L-alanyl-L-glutamate(1-) [cytosol] + hydron [cytosol]
   Genes: FHEAKKOM_04772 or FHEAKKOM_02587 or FHEAKKOM_01823 or FHEAKKOM_00718

291. L-alanyl-D-glutamate transport in via proton symport (periplasm) (LALADGLUtpp)
   L-alanyl-D-glutamate(1-) [periplasm] + hydron [periplasm] -> L-alanyl-D-glutamate(1-) [cytosol] + hydron [cytosol]
   Genes: FHEAKKOM_00718 or FHEAKKOM_04772 or FHEAKKOM_02587 or FHEAKKOM_01823

292. Biotin transport via proton symport (periplasm) (BTNt2ipp)
   biotinate [periplasm] + hydron [periplasm] -> biotinate [cytosol] + hydron [cytosol]

293. D-tartrate transport via proton symport (3 H) (periplasm) (TARTt2_3pp)
   3 hydron [periplasm] + D-tartrate(2-) [periplasm] -> 3 hydron [cytosol] + D-tartrate(2-) [cytosol]
   Genes: FHEAKKOM_01831

294. quorum signal AI-2 exporter (AI2tpp)
   (2R,4S)-2-methyltetrahydrofuran-2,3,3,4-tetrol [cytosol] -> (2R,4S)-2-methyltetrahydrofuran-2,3,3,4-tetrol [periplasm]
   Genes: FHEAKKOM_04806

295. autoinducer-2 ABC transporter (AI2abcpp)
   ATP(4-) [cytosol] + H2O [cytosol] + (2R,4S)-2-methyltetrahydrofuran-2,3,3,4-tetrol [periplasm] -> ADP(3-) [cytosol] + hydron [cytosol] + (2R,4S)-2-methyltetrahydrofuran-2,3,3,4-tetrol [cytosol] + phosphate [cytosol]
   Genes: FHEAKKOM_04891 and FHEAKKOM_04894 and FHEAKKOM_04892 and FHEAKKOM_04893

296. cholate transport via proton antiport (CHOLATEtpp)
   Cholate c [cytosol] + hydron [periplasm] -> Cholate c [periplasm] + hydron [cytosol]
   Genes: FHEAKKOM_01566

297. 4-hydroxybenzoate transport out via antiporter (4HBZt3pp)
   4-hydroxybenzoate [cytosol] + hydron [periplasm] -> 4-hydroxybenzoate [periplasm] + hydron [cytosol]
   Genes: FHEAKKOM_02823 and FHEAKKOM_02822

298. uric acid transporter (URATEtpp)
   hydron [periplasm] + 7H-purine-2,6,8-triol [periplasm] -> hydron [cytosol] + 7H-purine-2,6,8-triol [cytosol]
   Genes: FHEAKKOM_03336

299. S-methylmethionine permease (periplasm) (MMETt2pp)
   hydron [periplasm] + S-methyl-L-methionine [periplasm] -> hydron [cytosol] + S-methyl-L-methionine [cytosol]
   Genes: GAP

300. Fructoselysine transport via proton symport (periplasm) (FRULYSt2pp)
   fructosyllysine(1+) [periplasm] + hydron [periplasm] -> fructosyllysine(1+) [cytosol] + hydron [cytosol]
   Genes: GAP

301. psicoselysine transport via proton symport (periplasm) (PSCLYSt2pp)
   hydron [periplasm] + psicosyllysine(1+) [periplasm] -> hydron [cytosol] + psicosyllysine(1+) [cytosol]
   Genes: GAP